# Carbon metabolism - Pseudomonas savastanoi pv. phaseolicola 1448A
KEGG pathway psp01200
Organism: Pseudomonas savastanoi pv. phaseolicola 1448A (Prokaryotes > Bacteria > other Gammaproteobacteria > Pseudomonas)
Derived from the reference map by orthology, which does not show that the pathway is active here.
Class: Pathway map

Pentose phosphate pathway (Pentose phosphate cycle) (module M00004, complete in this genome):
Step 1: beta-D-Glucose 6-phosphate => D-Glucono-1,5-lactone 6-phosphate. beta-D-Glucose 6-phosphate + NADP+ <=> D-Glucono-1,5-lactone 6-phosphate + NADPH + H+ (R02736, EC 1.1.1.363, 1.1.1.49). Catalysed by glucose-6-phosphate 1-dehydrogenase: zwf1 (PSPPH_1188). Alternatively: beta-D-Glucose 6-phosphate + NAD+ <=> D-Glucono-1,5-lactone 6-phosphate + NADH + H+ (R10907, EC 1.1.1.363). Catalysed by glucose-6-phosphate 1-dehydrogenase: zwf1.
Step 2: D-Glucono-1,5-lactone 6-phosphate => 6-Phospho-D-gluconate. D-Glucono-1,5-lactone 6-phosphate + H2O <=> 6-Phospho-D-gluconate (R02035, EC 3.1.1.31). Catalysed by 6-phosphogluconolactonase: pgl (PSPPH_1189); 6-phosphogluconolactonase: PSPPH_2651, PSPPH_3572.
Step 3: 6-Phospho-D-gluconate => D-Ribulose 5-phosphate. 6-Phospho-D-gluconate + NADP+ <=> D-Ribulose 5-phosphate + CO2 + NADPH + H+ (R01528, EC 1.1.1.44). Catalysed by 6-phosphogluconate dehydrogenase: PSPPH_2251. Alternatively: 6-Phospho-D-gluconate + NAD+ <=> D-Ribulose 5-phosphate + CO2 + NADH + H+ (R10221, EC 1.1.1.343). Catalysed by 6-phosphogluconate dehydrogenase: PSPPH_2251.
Step 4: D-Ribulose 5-phosphate <=> D-Xylulose 5-phosphate (R01529, EC 5.1.3.1). Catalysed by ribulose-phosphate 3-epimerase: rpe (PSPPH_0647).
Step 5: From the product of step 3: D-Ribulose 5-phosphate <=> D-Ribose 5-phosphate. D-Ribose 5-phosphate <=> D-Ribulose 5-phosphate (R01056, EC 5.3.1.6). Catalysed by ribose 5-phosphate isomerase A: rpiA (PSPPH_4880).
Step 6: D-Ribose 5-phosphate + D-Xylulose 5-phosphate <=> Sedoheptulose 7-phosphate + D-Glyceraldehyde 3-phosphate. Sedoheptulose 7-phosphate + D-Glyceraldehyde 3-phosphate <=> D-Ribose 5-phosphate + D-Xylulose 5-phosphate (R01641, EC 2.2.1.1). Catalysed by transketolase: PSPPH_1255, PSPPH_1256, tkt (PSPPH_4821).
Step 7: Sedoheptulose 7-phosphate + D-Glyceraldehyde 3-phosphate <=> D-Erythrose 4-phosphate + D-Fructose 6-phosphate (R08575, EC 2.2.1.2). Catalysed by transaldolase: tal (PSPPH_1869).
Step 8: D-Erythrose 4-phosphate + D-Xylulose 5-phosphate <=> D-Fructose 6-phosphate + D-Glyceraldehyde 3-phosphate. D-Fructose 6-phosphate + D-Glyceraldehyde 3-phosphate <=> D-Erythrose 4-phosphate + D-Xylulose 5-phosphate (R01067, EC 2.2.1.1). Catalysed by transketolase: PSPPH_1255, PSPPH_1256, tkt.
Step 9: D-Fructose 6-phosphate <=> alpha-D-Glucose 6-phosphate. alpha-D-Glucose 6-phosphate <=> D-Fructose 6-phosphate (R13199, EC 5.3.1.9). Catalysed by glucose-6-phosphate isomerase: pgi (PSPPH_0852).
Step 10: alpha-D-Glucose 6-phosphate <=> beta-D-Glucose 6-phosphate (R02739, EC 5.3.1.9). Catalysed by glucose-6-phosphate isomerase: pgi.

Citrate cycle (TCA cycle, Krebs cycle) (module M00009, complete in this genome):
Step 1: Acetyl-CoA + Oxaloacetate <=> Citrate. Citrate + CoA <=> Acetyl-CoA + H2O + Oxaloacetate (R00351, EC 2.3.3.1, 2.3.3.5). Catalysed by citrate synthase: gltA (PSPPH_1974); 2-methylcitrate synthase: prpC (PSPPH_2057).
Step 2: Citrate => Isocitrate. Citrate <=> cis-Aconitate + H2O (R01325, EC 4.2.1.3). Catalysed by aconitate hydratase 2 / 2-methylisocitrate dehydratase: acnB (PSPPH_3558); aconitate hydratase A / 2-methylisocitrate dehydratase: acnA (PSPPH_3326). Then: Isocitrate <=> cis-Aconitate + H2O (R01900, EC 4.2.1.3). Catalysed by aconitate hydratase 2 / 2-methylisocitrate dehydratase: acnB; aconitate hydratase A / 2-methylisocitrate dehydratase: acnA. Alternatively: Citrate <=> Isocitrate (R01324, EC 4.2.1.3). Catalysed by aconitate hydratase 2 / 2-methylisocitrate dehydratase: acnB; aconitate hydratase A / 2-methylisocitrate dehydratase: acnA.
Step 3: Isocitrate => 2-Oxoglutarate. Isocitrate + NADP+ <=> Oxalosuccinate + NADPH + H+ (R01899, EC 1.1.1.42). Catalysed by isocitrate dehydrogenase: PSPPH_3100. Then: Oxalosuccinate <=> 2-Oxoglutarate + CO2 (R00268, EC 1.1.1.42). Catalysed by isocitrate dehydrogenase: PSPPH_3100. Alternatively: Isocitrate + NADP+ <=> 2-Oxoglutarate + CO2 + NADPH + H+ (R00267, EC 1.1.1.42). Catalysed by isocitrate dehydrogenase: PSPPH_3100.
Step 4: 2-Oxoglutarate + Enzyme N6-(lipoyl)lysine => [Dihydrolipoyllysine-residue succinyltransferase] S-succinyldihydrolipoyllysine. 2-Oxoglutarate + Thiamin diphosphate <=> 3-Carboxy-1-hydroxypropyl-ThPP + CO2 (R00621, EC 1.2.4.2). Catalysed by 2-oxoglutarate dehydrogenase E1 component: sucA (PSPPH_1980). Then: 3-Carboxy-1-hydroxypropyl-ThPP + Enzyme N6-(lipoyl)lysine <=> [Dihydrolipoyllysine-residue succinyltransferase] S-succinyldihydrolipoyllysine + Thiamin diphosphate (R03316, EC 1.2.4.2). Catalysed by 2-oxoglutarate dehydrogenase E1 component: sucA. Alternatively: 2-Oxoglutarate + Enzyme N6-(lipoyl)lysine <=> [Dihydrolipoyllysine-residue succinyltransferase] S-succinyldihydrolipoyllysine + CO2 (R01700, EC 1.2.4.2). Catalysed by 2-oxoglutarate dehydrogenase E1 component: sucA.
Step 5: [Dihydrolipoyllysine-residue succinyltransferase] S-succinyldihydrolipoyllysine => Succinyl-CoA + Enzyme N6-(dihydrolipoyl)lysine. Succinyl-CoA + Enzyme N6-(dihydrolipoyl)lysine <=> CoA + [Dihydrolipoyllysine-residue succinyltransferase] S-succinyldihydrolipoyllysine (R02570, EC 2.3.1.61). Catalysed by 2-oxoglutarate dehydrogenase E2 component (dihydrolipoamide succinyltransferase): sucB (PSPPH_1981).
Step 6: Enzyme N6-(dihydrolipoyl)lysine => Enzyme N6-(lipoyl)lysine. Enzyme N6-(dihydrolipoyl)lysine + NAD+ <=> Enzyme N6-(lipoyl)lysine + NADH + H+ (R07618, EC 1.8.1.4). Catalysed by dihydrolipoyl dehydrogenase: lpdA (PSPPH_1982).
Step 7: Succinyl-CoA <=> Succinate. ATP + Succinate + CoA <=> ADP + Orthophosphate + Succinyl-CoA (R00405, EC 6.2.1.5). Catalysed by succinyl-CoA synthetase alpha subunit: sucD (PSPPH_1984); succinyl-CoA synthetase beta subunit: sucC (PSPPH_1983). Alternatively: Succinyl-CoA + Acetate <=> Acetyl-CoA + Succinate (R10343, EC 2.8.3.18). Catalysed by succinyl-CoA:acetate CoA-transferase: psecoA (PSPPH_5101).
Step 8: Succinate <=> Fumarate. Quinone + Succinate <=> Hydroquinone + Fumarate (R02164, EC 1.3.5.1). Catalysed by succinate dehydrogenase flavoprotein subunit: sdhA (PSPPH_1978); succinate dehydrogenase iron-sulfur subunit: sdhB (PSPPH_1979); succinate dehydrogenase cytochrome b subunit: sdhC (PSPPH_1976); succinate dehydrogenase membrane anchor subunit: sdhD (PSPPH_1977).
Step 9: Fumarate <=> (S)-Malate. (S)-Malate <=> Fumarate + H2O (R01082, EC 4.2.1.2). Catalysed by fumarate hydratase, class I: PSPPH_4041; fumarate hydratase, class II: fumC1 (PSPPH_3681), fumC2 (PSPPH_4160).
Step 10: (S)-Malate => Oxaloacetate. (S)-Malate + Quinone <=> Oxaloacetate + Hydroquinone (R00361, EC 1.1.5.4). Catalysed by malate dehydrogenase (quinone): mqo1 (PSPPH_1025), mqo2 (PSPPH_2545).

Glycolysis, core module involving three-carbon compounds (module M00002, complete in this genome):
Step 1: Glycerone phosphate <=> D-Glyceraldehyde 3-phosphate. D-Glyceraldehyde 3-phosphate <=> Glycerone phosphate (R01015, EC 5.3.1.1). Catalysed by triosephosphate isomerase (TIM): tpiA (PSPPH_4195).
Step 2: D-Glyceraldehyde 3-phosphate <=> 3-Phospho-D-glyceroyl phosphate. D-Glyceraldehyde 3-phosphate + Orthophosphate + NAD+ <=> 3-Phospho-D-glyceroyl phosphate + NADH + H+ (R01061, EC 1.2.1.12). Catalysed by glyceraldehyde 3-phosphate dehydrogenase (phosphorylating): gap1 (PSPPH_1176), gap2 (PSPPH_1852).
Step 3: 3-Phospho-D-glyceroyl phosphate <=> 3-Phospho-D-glycerate. ATP + 3-Phospho-D-glycerate <=> ADP + 3-Phospho-D-glyceroyl phosphate (R01512, EC 2.7.2.3). Catalysed by phosphoglycerate kinase: pgk (PSPPH_4819).
Step 4: 3-Phospho-D-glycerate <=> 2-Phospho-D-glycerate. 2-Phospho-D-glycerate <=> 3-Phospho-D-glycerate (R01518, EC 5.4.2.12). Catalysed by 2,3-bisphosphoglycerate-independent phosphoglycerate mutase: gpmI (PSPPH_4916).
Step 5: 2-Phospho-D-glycerate <=> Phosphoenolpyruvate. 2-Phospho-D-glycerate <=> Phosphoenolpyruvate + H2O (R00658, EC 4.2.1.11). Catalysed by enolase 1/2/3: eno (PSPPH_3820).
Step 6: Phosphoenolpyruvate => Pyruvate. ATP + Pyruvate <=> ADP + Phosphoenolpyruvate (R00200, EC 2.7.1.40). Catalysed by pyruvate kinase: pyk (PSPPH_4039).

Methylcitrate cycle (module M00982, complete in this genome):
Step 1: Oxaloacetate + Propanoyl-CoA <=> 2-Methylcitrate. 2-Methylcitrate + CoA <=> Propanoyl-CoA + Oxaloacetate + H2O (R00931, EC 2.3.3.5). Catalysed by 2-methylcitrate synthase: prpC.
Step 2: 2-Methylcitrate => 2-Methyl-trans-aconitate. 2-Methylcitrate <=> 2-Methyl-trans-aconitate + H2O (R11263, EC 4.2.1.117). Catalysed by 2-methylcitrate dehydratase (2-methyl-trans-aconitate forming): acnD (PSPPH_2058).
Step 3: 2-Methyl-trans-aconitate <=> (Z)-But-2-ene-1,2,3-tricarboxylate (R11264, EC 5.3.3.-). Catalysed by 2-methylaconitate isomerase: prpF (PSPPH_2059).
Step 4: (Z)-But-2-ene-1,2,3-tricarboxylate <=> (2S,3R)-3-Hydroxybutane-1,2,3-tricarboxylate. (2S,3R)-3-Hydroxybutane-1,2,3-tricarboxylate <=> (Z)-But-2-ene-1,2,3-tricarboxylate + H2O (R04425, EC 4.2.1.99). Catalysed by aconitate hydratase 2 / 2-methylisocitrate dehydratase: acnB; aconitate hydratase A / 2-methylisocitrate dehydratase: acnA.
Step 5: (2S,3R)-3-Hydroxybutane-1,2,3-tricarboxylate <=> Succinate. (2S,3R)-3-Hydroxybutane-1,2,3-tricarboxylate <=> Pyruvate + Succinate (R00409, EC 4.1.3.30). Catalysed by isocitrate/methylisocitrate lyase: aceA (PSPPH_3108); methylisocitrate lyase: prpB (PSPPH_2056).
Step 6: Succinate <=> Fumarate. Reaction R02164 (sdhA, sdhB, sdhC, sdhD), as in step 8 of module M00009.
Step 7: Fumarate <=> (S)-Malate. Reaction R01082 (PSPPH_4041, fumC1, fumC2), as in step 9 of module M00009.
Step 8: (S)-Malate => Oxaloacetate. Reaction R00361 (mqo1, mqo2), as in step 10 of module M00009.

Entner-Doudoroff pathway, glucose-6P => glyceraldehyde-3P + pyruvate (module M00008, complete in this genome):
Step 1: beta-D-Glucose 6-phosphate => D-Glucono-1,5-lactone 6-phosphate. Reaction R02736 (zwf1), as in step 1 of module M00004.
Step 2: D-Glucono-1,5-lactone 6-phosphate => 6-Phospho-D-gluconate. Reaction R02035 (pgl, PSPPH_2651, PSPPH_3572), as in step 2 of module M00004.
Step 3: 6-Phospho-D-gluconate => 2-Dehydro-3-deoxy-6-phospho-D-gluconate. 6-Phospho-D-gluconate <=> 2-Dehydro-3-deoxy-6-phospho-D-gluconate + H2O (R02036, EC 4.2.1.12). Catalysed by phosphogluconate dehydratase: edd (PSPPH_1177).
Step 4: 2-Dehydro-3-deoxy-6-phospho-D-gluconate <=> D-Glyceraldehyde 3-phosphate + Pyruvate (R05605, EC 4.1.2.14). Catalysed by 2-dehydro-3-deoxyphosphogluconate aldolase / (4S)-4-hydroxy-2-oxoglutarate aldolase: eda1 (PSPPH_1190).

Glycine cleavage system (module M00621, complete in this genome):
Step 1: Glycine + Lipoylprotein <=> [Protein]-S8-aminomethyldihydrolipoyllysine + CO2 (R03425, EC 1.4.4.2). Catalysed by glycine cleavage system P protein (glycine dehydrogenase): gcvP (PSPPH_1162).
Step 2: [Protein]-S8-aminomethyldihydrolipoyllysine + Tetrahydrofolate <=> Dihydrolipoylprotein + 5,10-Methylenetetrahydrofolate + Ammonia (R04125, EC 2.1.2.10). Catalysed by glycine cleavage system T protein (aminomethyltransferase): gcvT1 (PSPPH_0234), gcvT2 (PSPPH_1161).
Step 3: Dihydrolipoylprotein => Lipoylprotein. Dihydrolipoylprotein + NAD+ <=> Lipoylprotein + NADH + H+ (R03815, EC 1.8.1.4). Catalysed by dihydrolipoyl dehydrogenase: lpdA.
Step 4: From the substrate of step 2: Glycine + Tetrahydrofolate => Ammonia + 5,10-Methylenetetrahydrofolate. Glycine + Tetrahydrofolate + NAD+ <=> 5,10-Methylenetetrahydrofolate + Ammonia + CO2 + NADH + H+ (R01221, EC 1.4.1.27). Catalysed by glycine cleavage system P protein (glycine dehydrogenase): gcvP; dihydrolipoyl dehydrogenase: lpdA; glycine cleavage system T protein (aminomethyltransferase): gcvT1, gcvT2; glycine cleavage system H protein: gcvH1 (PSPPH_0235), gcvH2 (PSPPH_1163).

Serine biosynthesis, glycerate-3P => serine (module M00020, complete in this genome):
Step 1: 3-Phospho-D-glycerate => 3-Phosphonooxypyruvate. 3-Phospho-D-glycerate + NAD+ <=> 3-Phosphonooxypyruvate + NADH + H+ (R01513, EC 1.1.1.95). Catalysed by D-3-phosphoglycerate dehydrogenase / 2-oxoglutarate reductase: serA (PSPPH_4885).
Step 2: 3-Phosphonooxypyruvate => O-Phospho-L-serine. O-Phospho-L-serine + 2-Oxoglutarate <=> 3-Phosphonooxypyruvate + L-Glutamate (R04173, EC 2.6.1.52). Catalysed by phosphoserine aminotransferase: serC (PSPPH_3666).
Step 3: O-Phospho-L-serine => L-Serine. O-Phospho-L-serine + H2O <=> L-Serine + Orthophosphate (R00582, EC 3.1.3.3). Catalysed by phosphoserine phosphatase: PSPPH_0550; phosphoserine / homoserine phosphotransferase: thrH (PSPPH_2050).

Cysteine biosynthesis, serine => cysteine (module M00021, complete in this genome):
Step 1: L-Serine => O-Acetyl-L-serine. L-Serine + Acetyl-CoA <=> O-Acetyl-L-serine + CoA (R00586, EC 2.3.1.30). Catalysed by serine O-acetyltransferase: PSPPH_0344, cysE1 (PSPPH_1307), cysE2 (PSPPH_1714).
Step 2: O-Acetyl-L-serine + Hydrogen sulfide => L-Cysteine. O-Acetyl-L-serine + Hydrogen sulfide <=> L-Cysteine + Acetate (R00897, EC 2.5.1.47). Catalysed by cysteine synthase: cysK (PSPPH_1566).

Reductive pentose phosphate cycle (Calvin cycle) (module M00165, partly present):
Step 1: CO2 + D-Ribulose 1,5-bisphosphate => 3-Phospho-D-glycerate. Reaction R00024. No gene is listed for this step.
Step 2: 3-Phospho-D-glycerate <=> 3-Phospho-D-glyceroyl phosphate. Reaction R01512 (pgk), as in step 3 of module M00002.
Step 3: 3-Phospho-D-glyceroyl phosphate <=> D-Glyceraldehyde 3-phosphate. Reaction R01061 (gap1, gap2), as in step 2 of module M00002.
Step 4: D-Glyceraldehyde 3-phosphate <=> Glycerone phosphate. Reaction R01015 (tpiA), as in step 1 of module M00002.
Step 5: D-Glyceraldehyde 3-phosphate + Glycerone phosphate <=> D-Fructose 1,6-bisphosphate. D-Fructose 1,6-bisphosphate <=> Glycerone phosphate + D-Glyceraldehyde 3-phosphate (R01068, EC 4.1.2.13). Catalysed by fructose-bisphosphate aldolase, class II: fba (PSPPH_4816).
Step 6: D-Fructose 1,6-bisphosphate => D-Fructose 6-phosphate. D-Fructose 1,6-bisphosphate + H2O <=> D-Fructose 6-phosphate + Orthophosphate (R00762, EC 3.1.3.11). Catalysed by fructose-1,6-bisphosphatase I: fbp (PSPPH_0353).
Step 7: D-Fructose 6-phosphate + D-Glyceraldehyde 3-phosphate <=> D-Erythrose 4-phosphate + D-Xylulose 5-phosphate. Reaction R01067 (PSPPH_1255, PSPPH_1256, tkt), as in step 8 of module M00004.
Step 8: D-Erythrose 4-phosphate + Glycerone phosphate => Sedoheptulose 1,7-bisphosphate. Sedoheptulose 1,7-bisphosphate <=> Glycerone phosphate + D-Erythrose 4-phosphate (R01829, EC 4.1.2.13). Catalysed by fructose-bisphosphate aldolase, class II: fba.
Step 9: From the product of step 7: D-Erythrose 4-phosphate + D-Fructose 6-phosphate <=> Sedoheptulose 7-phosphate + D-Glyceraldehyde 3-phosphate. Reaction R08575 (tal), as in step 7 of module M00004.
Step 10: From the product of step 8: Sedoheptulose 1,7-bisphosphate => Sedoheptulose 7-phosphate. Reaction R01845. No gene is listed for this step.
Step 11: Sedoheptulose 7-phosphate + D-Glyceraldehyde 3-phosphate <=> D-Ribose 5-phosphate + D-Xylulose 5-phosphate. Reaction R01641 (PSPPH_1255, PSPPH_1256, tkt), as in step 6 of module M00004.
Step 12: D-Ribose 5-phosphate <=> D-Ribulose 5-phosphate. Reaction R01056 (rpiA), as in step 5 of module M00004.
Step 13: From the product of step 11: D-Xylulose 5-phosphate <=> D-Ribulose 5-phosphate. Reaction R01529 (rpe), as in step 4 of module M00004.
Step 14: D-Ribulose 5-phosphate => D-Ribulose 1,5-bisphosphate. Reaction R01523. No gene is listed for this step.

Glyoxylate cycle (module M00012, partly present):
Step 1: Acetyl-CoA + Oxaloacetate <=> Citrate. Reaction R00351 (gltA, prpC), as in step 1 of module M00009.
Step 2: Citrate => cis-Aconitate. Reaction R01325 (acnB, acnA), as in step 2 of module M00009.
Step 3: cis-Aconitate => Isocitrate. Reaction R01900 (acnB, acnA), as in step 2 of module M00009.
Step 4: Isocitrate => Glyoxylate. Isocitrate <=> Succinate + Glyoxylate (R00479, EC 4.1.3.1). Catalysed by isocitrate/methylisocitrate lyase: aceA.
Step 5: Acetyl-CoA + Glyoxylate <=> (S)-Malate. (S)-Malate + CoA <=> Acetyl-CoA + H2O + Glyoxylate (R00472, EC 2.3.3.9). Catalysed by malate synthase: glcB (PSPPH_4734).
Step 6: (S)-Malate <=> Oxaloacetate. Reaction R00342. No gene is listed for this step.

C4-dicarboxylic acid cycle, phosphoenolpyruvate carboxykinase type (module M00170, partly present):
Step 1: Phosphoenolpyruvate => Oxaloacetate. Orthophosphate + Oxaloacetate <=> H2O + Phosphoenolpyruvate + CO2 (R00345, EC 4.1.1.31). Catalysed by phosphoenolpyruvate carboxylase: ppc (PSPPH_3865).
Step 2: Oxaloacetate <=> L-Aspartate. Reaction R00355. No gene is listed for this step.
Step 3: L-Aspartate <=> Oxaloacetate. Reaction R00355. No gene is listed for this step.
Step 4: Oxaloacetate => Phosphoenolpyruvate. ATP + Oxaloacetate <=> ADP + Phosphoenolpyruvate + CO2 (R00341, EC 4.1.1.49). Catalysed by phosphoenolpyruvate carboxykinase (ATP): pckA (PSPPH_5022).

Further reactions:
* Acetyl-CoA => Malonyl-CoA. ATP + Acetyl-CoA + HCO3- <=> ADP + Orthophosphate + Malonyl-CoA (R00742, EC 6.4.1.2). Catalysed by acetyl-CoA carboxylase, biotin carboxylase subunit: accC1 (PSPPH_2456), accC2 (PSPPH_4444); acetyl-CoA carboxylase carboxyl transferase subunit alpha: accA (PSPPH_3824); acetyl-CoA carboxylase carboxyl transferase subunit beta: accD (PSPPH_1658); acetyl-CoA carboxylase biotin carboxyl carrier protein: accB1 (PSPPH_2455), PSPPH_2459, accB2 (PSPPH_4443); acetyl-CoA/propionyl-CoA/long-chain acyl-CoA carboxylase, biotin carboxylase, biotin carboxyl carrier protein: PSPPH_0491.
* 3-Hydroxypropionyl-CoA => Propenoyl-CoA. 3-Hydroxypropionyl-CoA <=> Propenoyl-CoA + H2O (R03045, EC 4.2.1.17). Catalysed by 3-hydroxyacyl-CoA dehydrogenase / enoyl-CoA hydratase / 3-hydroxybutyryl-CoA epimerase / enoyl-CoA isomerase: fadB (PSPPH_3210).
* Propanoyl-CoA => (S)-Methylmalonyl-CoA. ATP + Propanoyl-CoA + HCO3- <=> ADP + Orthophosphate + (S)-Methylmalonyl-CoA (R01859, EC 6.4.1.3). Catalysed by acetyl-CoA/propionyl-CoA/long-chain acyl-CoA carboxylase, biotin carboxylase, biotin carboxyl carrier protein: PSPPH_0491.
* Crotonoyl-CoA <=> (S)-3-Hydroxybutanoyl-CoA. (S)-3-Hydroxybutanoyl-CoA <=> Crotonoyl-CoA + H2O (R03026, EC 4.2.1.17). Catalysed by 3-hydroxyacyl-CoA dehydrogenase / enoyl-CoA hydratase / 3-hydroxybutyryl-CoA epimerase / enoyl-CoA isomerase: fadB.
* (S)-3-Hydroxybutanoyl-CoA <=> Acetoacetyl-CoA. (S)-3-Hydroxybutanoyl-CoA + NAD+ <=> Acetoacetyl-CoA + NADH + H+ (R01975, EC 1.1.1.35). Catalysed by 3-hydroxyacyl-CoA dehydrogenase / enoyl-CoA hydratase / 3-hydroxybutyryl-CoA epimerase / enoyl-CoA isomerase: fadB.
* Acetoacetyl-CoA <=> Acetyl-CoA. 2 Acetyl-CoA <=> CoA + Acetoacetyl-CoA (R00238, EC 2.3.1.9). Catalysed by acetyl-CoA C-acetyltransferase: phbA1 (PSPPH_0850), phbA2 (PSPPH_2209), PSPPH_2436, PSPPH_4650.
* Pyruvate => Phosphoenolpyruvate. ATP + Pyruvate + H2O <=> AMP + Phosphoenolpyruvate + Orthophosphate (R00199, EC 2.7.9.2). Catalysed by pyruvate, water dikinase: ppsA (PSPPH_2061).
* (R)-3-Hydroxybutanoyl-CoA <=> Crotonoyl-CoA. (R)-3-Hydroxybutanoyl-CoA <=> Crotonoyl-CoA + H2O (R03027, EC 4.2.1.55). Catalysed by 3-hydroxybutyryl-CoA dehydratase: PSPPH_1425.
* Pyruvate => Oxaloacetate. ATP + Pyruvate + HCO3- <=> ADP + Orthophosphate + Oxaloacetate (R00344, EC 6.4.1.1). Catalysed by pyruvate carboxylase subunit A: PSPPH_5143; pyruvate carboxylase subunit B: oadA (PSPPH_5142).
* alpha-D-Glucose => alpha-D-Glucose 6-phosphate. ATP + alpha-D-Glucose <=> ADP + alpha-D-Glucose 6-phosphate (R01786, EC 2.7.1.2). Catalysed by glucokinase: glk (PSPPH_1178).
* Hydrogen peroxide => Oxygen. 2 Hydrogen peroxide <=> Oxygen + 2 H2O (R00009, EC 1.11.1.6). Catalysed by catalase: katE (PSPPH_0267), katB (PSPPH_3274), katA (PSPPH_4565).
* Glycine => L-Serine. 5,10-Methylenetetrahydrofolate + Glycine + H2O <=> Tetrahydrofolate + L-Serine (R00945, EC 2.1.2.1). Catalysed by glycine hydroxymethyltransferase: glyA1 (PSPPH_4327), glyA (PSPPH_4750).
* (S)-Malate <=> Pyruvate. (S)-Malate + NAD+ <=> Pyruvate + CO2 + NADH + H+ (R00214, EC 1.1.1.38). Catalysed by malate dehydrogenase (oxaloacetate-decarboxylating): PSPPH_1545.
* Acetyl phosphate <=> Acetyl-CoA. Acetyl-CoA + Orthophosphate <=> CoA + Acetyl phosphate (R00230, EC 2.3.1.8). Catalysed by phosphate acetyltransferase: pta (PSPPH_1056).
* Acetate => Acetyl-CoA. ATP + Acetate + CoA <=> AMP + Diphosphate + Acetyl-CoA (R00235, EC 6.2.1.1). Catalysed by acetyl-CoA synthetase: acsA (PSPPH_3528).
* 10-Formyltetrahydrofolate => 5,10-Methenyltetrahydrofolate. 5,10-Methenyltetrahydrofolate + H2O <=> 10-Formyltetrahydrofolate + H+ (R01655, EC 3.5.4.9). Catalysed by methylenetetrahydrofolate dehydrogenase (NADP+) / methenyltetrahydrofolate cyclohydrolase: folD1 (PSPPH_1687), folD2 (PSPPH_2961).
* 5,10-Methenyltetrahydrofolate => 5,10-Methylenetetrahydrofolate. 5,10-Methylenetetrahydrofolate + NADP+ <=> 5,10-Methenyltetrahydrofolate + NADPH (R01220, EC 1.5.1.5). Catalysed by methylenetetrahydrofolate dehydrogenase (NADP+) / methenyltetrahydrofolate cyclohydrolase: folD1, folD2.
* 5,10-Methylenetetrahydrofolate => 5-Methyltetrahydrofolate. 5-Methyltetrahydrofolate + NAD+ <=> 5,10-Methylenetetrahydrofolate + NADH + H+ (R07168, EC 1.5.1.54). Catalysed by methylenetetrahydrofolate reductase (NADH): metF (PSPPH_0450).
* 3-Oxopropanoate => Acetyl-CoA. 3-Oxopropanoate + CoA + NAD+ <=> Acetyl-CoA + CO2 + NADH + H+ (R00705, EC 1.2.1.18, 1.2.1.27). Catalysed by malonate-semialdehyde dehydrogenase (acetylating) / methylmalonate-semialdehyde dehydrogenase: mmsA1 (PSPPH_3191), mmsA2 (PSPPH_4618).
* 3-Oxopropanoate => Acetyl-CoA. 3-Oxopropanoate + CoA + NADP+ <=> Acetyl-CoA + CO2 + NADPH + H+ (R00706, EC 1.2.1.18). Catalysed by malonate-semialdehyde dehydrogenase (acetylating) / methylmalonate-semialdehyde dehydrogenase: mmsA1, mmsA2.
* 2-Dehydro-3-deoxy-D-gluconate => 2-Dehydro-3-deoxy-6-phospho-D-gluconate. ATP + 2-Dehydro-3-deoxy-D-gluconate <=> ADP + 2-Dehydro-3-deoxy-6-phospho-D-gluconate (R01541, EC 2.7.1.45). Catalysed by 2-dehydro-3-deoxygluconokinase: kdgK (PSPPH_2667).
* (S)-Malate <=> Pyruvate + CO2. (S)-Malate + NADP+ <=> Pyruvate + CO2 + NADPH + H+ (R00216, EC 1.1.1.40). Catalysed by malate dehydrogenase (oxaloacetate-decarboxylating)(NADP+): maeB (PSPPH_0388).
* D-Ribose 5-phosphate <=> 5-Phospho-alpha-D-ribose 1-diphosphate. ATP + D-Ribose 5-phosphate <=> AMP + 5-Phospho-alpha-D-ribose 1-diphosphate (R01049, EC 2.7.6.1). Catalysed by ribose-phosphate pyrophosphokinase: prsA (PSPPH_0991).
* Pyruvate => Acetyl-CoA. Pyruvate + CoA + NAD+ <=> Acetyl-CoA + CO2 + NADH + H+ (R00209, EC 1.2.1.104). Catalysed by pyruvate dehydrogenase E1 component: aceE1 (PSPPH_0508); dihydrolipoyl dehydrogenase: lpdA; pyruvate dehydrogenase E2 component (dihydrolipoyllysine-residue acetyltransferase): aceF (PSPPH_0507).
* 2-Oxoglutarate => Succinyl-CoA. 2-Oxoglutarate + CoA + NAD+ <=> Succinyl-CoA + CO2 + NADH + H+ (R08549, EC 1.2.1.105). Catalysed by 2-oxoglutarate dehydrogenase E1 component: sucA; dihydrolipoyl dehydrogenase: lpdA; 2-oxoglutarate dehydrogenase E2 component (dihydrolipoamide succinyltransferase): sucB.
* alpha-D-Glucose 6-phosphate <=> beta-D-Fructose 6-phosphate (R02740, EC 5.3.1.9). Catalysed by glucose-6-phosphate isomerase: pgi.
* L-Serine => Ammonia + Pyruvate. L-Serine <=> Pyruvate + Ammonia (R00220, EC 4.3.1.17, 4.3.1.19). Catalysed by L-serine dehydratase: sdaA (PSPPH_3461); threonine dehydratase: ilvA1 (PSPPH_1669), ilvA2 (PSPPH_4878), ilvA3 (PSPPH_4879).
* D-Gluconic acid => 6-Phospho-D-gluconate. ATP + D-Gluconic acid <=> ADP + 6-Phospho-D-gluconate (R01737, EC 2.7.1.12). Catalysed by gluconokinase: PSPPH_3258.
* Formaldehyde => Formate. S-Formylglutathione + H2O <=> Formate + Glutathione (R00527, EC 3.1.2.12). Catalysed by S-formylglutathione hydrolase: PSPPH_3815.
* Formaldehyde => Formate. Formaldehyde + NAD+ + H2O <=> Formate + NADH + H+ (R00604, EC 1.2.1.46). Catalysed by glutathione-independent formaldehyde dehydrogenase: fdhA1 (PSPPH_2569), fdhA2 (PSPPH_4756).
* Formaldehyde => Formate. S-(Hydroxymethyl)glutathione + NAD+ <=> S-Formylglutathione + NADH + H+ (R06983, EC 1.1.1.284). Catalysed by S-(hydroxymethyl)glutathione dehydrogenase / alcohol dehydrogenase: adhC (PSPPH_3816).
* Links beta-D-Glucose and D-Glucono-1,5-lactone. beta-D-Glucose + NAD+ <=> D-Glucono-1,5-lactone + NADH + H+ (R01520, EC 1.1.1.47). Catalysed by glucose 1-dehydrogenase: PSPPH_2879.
* D-Glucono-1,5-lactone => D-Gluconic acid. D-Glucono-1,5-lactone + H2O <=> D-Gluconic acid (R01519, EC 3.1.1.17). Catalysed by gluconolactonase: PSPPH_2952.
* Links beta-D-Glucose and D-Glucono-1,5-lactone. beta-D-Glucose + NADP+ <=> D-Glucono-1,5-lactone + NADPH + H+ (R01521, EC 1.1.1.47). Catalysed by glucose 1-dehydrogenase: PSPPH_2879.

Modules complete in this genome:
* Serine biosynthesis, glycerate-3P => serine (M00020)
* Cysteine biosynthesis, serine => cysteine (M00021)
* Citrate cycle, first carbon oxidation, oxaloacetate => 2-oxoglutarate (M00010)
* Citrate cycle, second carbon oxidation, 2-oxoglutarate => oxaloacetate (M00011)
* Glycolysis, core module involving three-carbon compounds (M00002)
* Pentose phosphate pathway (Pentose phosphate cycle) (M00004)
* PRPP biosynthesis, ribose-5P => PRPP (M00005)
* Pentose phosphate pathway, oxidative phase, glucose-6P => ribulose-5P (M00006)
* Pentose phosphate pathway, non-oxidative phase, fructose-6P => ribose-5P (M00007)
* Entner-Doudoroff pathway, glucose-6P => glyceraldehyde-3P + pyruvate (M00008)
* Citrate cycle (TCA cycle, Krebs cycle) (M00009)
* Glycine cleavage system (M00621)
* Pyruvate oxidation, pyruvate => acetyl-CoA (M00307)
* Methylcitrate cycle (M00982)
